A KEGG organism pathway
Organism: Wolbachia endosymbiont of Culex quinquefasciatus Pel (Prokaryotes > Bacteria > Alphaproteobacteria > Wolbachia)
The steps and any description are KEGG's general ones. This genome's genes are matched to them by orthology.

Genes
  dnaQ (WP1086): DNA polymerase III, epsilon subunit [K02342; EC 2.7.7.7]
  dnaE (WP0658): DNA polymerase III, alpha subunit [K02337; EC 2.7.7.7]
  dnaX (WP0939): DNA polymerase III, gamma and tau subunits [K02343; EC 2.7.7.7]
  WP0132: Putative DNA polymerase III, gamma/tau subunits [K02341; EC 2.7.7.7]
  WP0170: Putative DNA polymerase III, delta subunit [K02340; EC 2.7.7.7]
  dnaN (WP0934): DNA polymerase III, beta subunit [K02338; EC 2.7.7.7]
  dnaB (WP0128): replicative DNA helicase [K02314; EC 5.6.2.3]
  dnaG (WP0182): DNA primase [K02316; EC 2.7.7.101]
  ssb (WP0815): single-strand binding protein [K03111]
  rnhA (WP0279): ribonuclease h [K03469; EC 3.1.26.4]
  rnhA (WP0080): ribonuclease H [K03469; EC 3.1.26.4]
  rnhB (WP0870): ribonuclease HII [K03470; EC 3.1.26.4]
  ligA (WP0466): DNA ligase, NAD-dependent [K01972; EC 6.5.1.2]

This pathway is DNA replication - Wolbachia endosymbiont of Culex quinquefasciatus Pel.
KEGG pathway wpi03030
Class: Genetic Information Processing > Replication and repair

A complex network of interacting proteins and enzymes is required for DNA replication. Generally, DNA replication follows a multistep enzymatic pathway. At the DNA replication fork, a DNA helicase (DnaB or MCM complex) precedes the DNA synthetic machinery and unwinds the duplex parental DNA in cooperation with the SSB or RPA. On the leading strand, replication occurs continuously in a 5 to 3 direction, whereas on the lagging strand, DNA replication occurs discontinuously by synthesis and joining of short Okazaki fragments. In prokaryotes, the leading strand replication apparatus consists of a DNA polymerase (pol III core), a sliding clamp (beta), and a clamp loader (gamma delta complex). The DNA primase (DnaG) is needed to form RNA primers. Normally, during replication of the lagging-strand DNA template, an RNA primer is removed either by an RNase H or by the 5 to 3 exonuclease activity of DNA pol I, and the DNA ligase joins the Okazaki fragments. In eukaryotes, three DNA polymerases (alpha, delta, and epsilon) have been identified. DNA primase forms a permanent complex with DNA polymerase alpha. PCNA and RFC function as a clamp and a clamp loader. FEN 1 and RNase H1 remove the RNA from the Okazaki fragments and DNA ligase I joins the DNA.
